Valine, leucine and isoleucine biosynthesis - Chlamydia psittaci MN
KEGG pathway cpsi00290
Organism: Chlamydia psittaci MN (Prokaryotes > Bacteria > Chlamydiota > Chlamydia)
Projected from a reference pathway through KEGG orthologs, so not all of it need apply to this organism.
Class: Metabolism > Amino acid metabolism

## Reactions
  3-Methyl-2-oxobutanoic acid => L-Valine. L-Valine + H2O + NAD+ <=> 3-Methyl-2-oxobutanoic acid + Ammonia + NADH + H+ (R01434, EC 1.4.1.9). Catalysed by leucine dehydrogenase: ldh (B599_0901).
  (S)-3-Methyl-2-oxopentanoic acid => L-Isoleucine. L-Isoleucine + NAD+ + H2O <=> (S)-3-Methyl-2-oxopentanoic acid + Ammonia + NADH + H+ (R02196, EC 1.4.1.9). Catalysed by leucine dehydrogenase: ldh.
  L-Leucine <=> 4-Methyl-2-oxopentanoate. L-Leucine + H2O + NAD+ <=> 4-Methyl-2-oxopentanoate + Ammonia + NADH + H+ (R01088, EC 1.4.1.9). Catalysed by leucine dehydrogenase: ldh.
